SRR9220393.asm1 (Gibbons-Lab/2021_microbiome_course_data): Galactose metabolism
Organism: an organism or community that the file does not name
4 reactions and 3 genes.
The model file names no subsystems; reactions are grouped by the subsystem or pathway that their identifiers have in BiGG, VMH, KEGG or MetaCyc, so a group may be only a fragment of its pathway.

reaction | equation | compartment | EC | gene rule | PMID
Galactose-6-phosphate isomerase | D-Galactose 6-phosphate <=> D-Tagatose 6-phosphate | cytosol | - | k141_38_110 | -
CT6PT | CTP + D-Tagatose 6-phosphate => CDP + H+ + D-Tagatose 1,6-biphosphate | cytosol | - | k141_4_18 | -
UT6PT | D-Tagatose 6-phosphate + UTP => H+ + D-Tagatose 1,6-biphosphate + UDP | cytosol | - | k141_4_18 | -
Galactose 1 phosphate uridylyltransferase | Alpha-D-Galactose 1-phosphate + H+ + UTP <=> Diphosphate + UDPgalactose | cytosol | 2.7.7.10, 2.7.7.64 | k141_180_124 | -